AGORA2 Pseudomonas aeruginosa LCT PA102: Biotin metabolism
Organism: Pseudomonas aeruginosa LCT PA102
20 reactions and 16 genes.
Reactions are grouped by the subsystem they have in other AGORA2 strains.

1. 8-amino-7-oxononanoate synthase, EC 2.3.1.47
   L-alanine + proton + Pimeloyl-CoA ⇌ 8-Amino-7-oxononanoate + Carbon dioxide + Coenzyme A  (cytoplasm)

2. adenosylmethionine-8-amino-7-oxononanoate transaminase, EC 2.6.1.62
   8-Amino-7-oxononanoate + S-Adenosyl-L-methionine ⇌ S-Adenosyl-4-methylthio-2-oxobutanoate + 7,8-Diaminononanoate  (cytoplasm)
   Genes: 1168061.3.3497.peg or 1168061.3.3711.peg

3. dethiobiotin synthase, EC 6.3.3.3
   ATP + Carbon dioxide + 7,8-Diaminononanoate → ADP + Dethiobiotin + 3 proton + hydrogenphosphate  (cytoplasm)
   Genes: 1168061.3.3801.peg

4. Biotin synthase, EC 2.8.1.6
   S-Adenosyl-L-methionine + Dethiobiotin + Sulfur → Biotin + 5-Deoxyadenosine + proton + L-methionine  (cytoplasm)
   Genes: 1168061.3.3797.peg

5. Biotin-amide amidohydrolase
   Biotin amide + Water ⇌ Biotin + Ammonium  (cytoplasm)
   Genes: W7O_RS0115665 or WP_003106035.1 or W7O_RS0114740 or WP_016852240.1

6. Biotin-[Acetyl Coenzyme A-Carboxylase] Ligase, EC 6.2.1.11, 6.3.4.10, 6.3.4.11, 6.3.4.15, 6.3.4.9
   ATP + Biotin + proton → Biotinyl-5-AMP + Diphosphate  (cytoplasm)
   Genes: W7O_RS0101010 or WP_016851664.1 or W7O_RS0119215

7. biotin-[acetyl-CoA-carboxylase] ligase, irreversible, EC 6.2.1.11, 6.3.4.9, 6.3.4.10, 6.3.4.11, 6.3.4.15
   Biotinyl-5-AMP + Diphosphate → ATP + Biotin + proton  (cytoplasm)
   Genes: WP_016851664.1 or W7O_RS0101010 or W7O_RS0119215

8. Holocarboxylase Synthestase (Biotin Protein Ligase)
   Apocarboxylase (Lys residue) + Biotinyl-5-AMP → AMP + Holocarboxylase (biotin covalent bound to Lys residue of apoC) + proton  (cytoplasm)
   Genes: W7O_RS0119215 or W7O_RS0101010 or WP_016851664.1

9. biotin-carboxyl-carrier-protein:carbon-dioxide ligase (ADP-forming)
   Holocarboxylase (biotin covalent bound to Lys residue of apoC) + ATP + Bicarbonate → ADP + Carboxybiotin-carboxyl-carrier protein + proton + hydrogenphosphate  (cytoplasm)
   Genes: (unknown gene and W7O_RS0112840 and W7O_RS0120030 and W7O_RS0112835) or WP_003142082.1

10. Biotinidase (Biotin), EC 3.5.1.12
   Biocytin + Water → Biotin + L-lysine  (cytoplasm)
   Genes: W7O_RS0115665 or WP_003106035.1 or W7O_RS0114740 or WP_016852240.1

11. Malonyl-CoA methyltransferase BioC, EC 2.1.1.197
   S-Adenosyl-L-methionine + Malonyl-CoA → S-Adenosyl-L-homocysteine + Malonyl-CoA methyl ester  (cytoplasm)

12. Malonyl-CoA condensation catalyzed by FabH
   proton + Malonyl-[acyl-carrier protein] + Malonyl-CoA methyl ester → 3-ketoglutaryl-ACP methyl ester + Carbon dioxide + Coenzyme A  (cytoplasm)

13. 3-ketoacyl-ACP-reductase (FabG)
   3-ketoglutaryl-ACP methyl ester + proton + Nicotinamide adenine dinucleotide phosphate - reduced → 3-hydroxyglutaryl-ACP methyl ester + Nicotinamide adenine dinucleotide phosphate  (cytoplasm)

14. 3-hydroxyacyl-ACP-dehydratase (FabZ)
   3-hydroxyglutaryl-ACP methyl ester → Enoylglutaryl-ACP methyl ester + Water  (cytoplasm)

15. Enoyl-ACP-reductase (FabI)
   Enoylglutaryl-ACP methyl ester + proton + Nicotinamide adenine dinucleotide phosphate - reduced → Glutaryl-ACP methyl ester + Nicotinamide adenine dinucleotide phosphate  (cytoplasm)

16. Glutaryl-ACP condensation catalyzed by FabB or FabF
   Glutaryl-ACP methyl ester + proton + Malonyl-[acyl-carrier protein] → 3-ketopimeloyl-ACP methyl ester + acyl carrier protein + Carbon dioxide  (cytoplasm)

17. 3-ketoacyl-ACP-reductase (FabG)
   3-ketopimeloyl-ACP methyl ester + proton + Nicotinamide adenine dinucleotide phosphate - reduced → 3-hydroxypimeloyl-ACP methyl ester + Nicotinamide adenine dinucleotide phosphate  (cytoplasm)

18. 3-hydroxyacyl-ACP-dehydratase (FabZ)
   3-hydroxypimeloyl-ACP methyl ester → Enoylpimeloyl-ACP methyl ester + Water  (cytoplasm)

19. Enoyl-ACP-reductase (FabI)
   Enoylpimeloyl-ACP methyl ester + proton + Nicotinamide adenine dinucleotide phosphate - reduced → Nicotinamide adenine dinucleotide phosphate + Pimeloyl-ACP methyl ester  (cytoplasm)

20. Cleavage of ester from pimeloyl-ACP methyl ester (BioH), EC 3.1.1.85
   Water + Pimeloyl-ACP methyl ester → proton + methanol + Pimeloyl-ACP  (cytoplasm)
   Genes: 1168061.3.3799_4.peg

Genes: 1168061.3.3497.peg, 1168061.3.3711.peg, W7O_RS0115665, WP_003106035.1, W7O_RS0114740, WP_016852240.1, W7O_RS0101010, WP_016851664.1, W7O_RS0119215, W7O_RS0112840, W7O_RS0120030, W7O_RS0112835, WP_003142082.1, 1168061.3.3797.peg, 1168061.3.3801.peg, 1168061.3.3799_4.peg